Organism: Mus musculus
Category: Metabolic
Propagated by homology from PW026010

Reactions among these elements:
1. Dihydroxyacetone phosphate + NADH => Glycerol 3-phosphate + NAD; enzyme: Glycerol-3-phosphate dehydrogenase [NAD(+)], cytoplasmic (Gpd1)
2. Docosadienoyl-CoA + Glycerol 3-phosphate => Coenzyme A + LysoPA(22:2(13Z,16Z)/0:0); enzyme: Glycerol-3-phosphate acyltransferase (Gpam)
3. LysoPA(22:2(13Z,16Z)/0:0) + Arachidonyl-CoA => Coenzyme A + PA(22:2(13Z,16Z)/20:4(5Z,8Z,11Z,14Z)); enzyme: 1-Acyl-sn-glycerol-3-phosphate acyltransferase
4. PA(22:2(13Z,16Z)/20:4(5Z,8Z,11Z,14Z)) + Water => DG(22:2(13Z,16Z)/20:4(5Z,8Z,11Z,14Z)/0:0) + Phosphate; enzyme: Phosphatidate phosphatase
5. DG(22:2(13Z,16Z)/20:4(5Z,8Z,11Z,14Z)/0:0) + Eicosapentaenoyl-CoA => TG(22:2(13Z,16Z)/20:4(5Z,8Z,11Z,14Z)/20:5(5Z,8Z,11Z,14Z,17Z)) + Coenzyme A; enzyme: Diacylglycerol O-acyltransferase

Proteins:
Glycerol-3-phosphate dehydrogenase [NAD(+)], cytoplasmic (Gpd1, P13707); Glycerol-3-phosphate dehydrogenase [NAD(+)], cytoplasmic (Gpd1, Q5DTS5); Glycerol-3-phosphate acyltransferase; 1-acyl-sn-glycerol-3-phosphate acyltransferase

Genes in the diagram:
Gpam, Agpat1, Lpin1, Dgat1

Metabolites:
Arachidonyl-CoA; Coenzyme A; DG(22:2(13Z,16Z)/20:4(5Z,8Z,11Z,14Z)/0:0); Dihydroxyacetone phosphate; Docosadienoyl-CoA; Eicosapentaenoyl-CoA; Glycerol 3-phosphate; Hydrogen Ion; LysoPA(22:2(13Z,16Z)/0:0); NAD; NADH; PA(22:2(13Z,16Z)/20:4(5Z,8Z,11Z,14Z)); Phosphate; TG(22:2(13Z,16Z)/20:4(5Z,8Z,11Z,14Z)/20:5(5Z,8Z,11Z,14Z,17Z)); Water

Summary:
A triglyceride (TG, triacylglycerol, TAG, or triacylglyceride) is an ester derived from glycerol and three fatty acids. Triglycerides are the main constituents of body fat in humans and other animals, as well as vegetable fat. They are also present in the blood to enable the bidirectional transference of adipose fat and blood glucose from the liver, and are a major component of human skin oils. (Wikipedia) De novo biosynthesis of triglycerides is also known as the phosphatidic acid pathway, and it is mainly associated with the liver and adipose tissue. All membrane-localized enzymes are coloured dark green in the image. First, dihydroxyacetone phosphate (or glycerone phosphate) from glycolysis is used by the cytosolic enzyme glycerol-3-phosphate dehydrogenase [NAD(+)] to synthesize sn-glycerol 3-phosphate. Second, the mitochondrial outer membrane enzyme glycerol-3-phosphate acyltransferase esterifies an acyl-group to the sn-1 position of sn-glycerol 3-phosphate to form 1-acyl-sn-glycerol 3-phosphate (lysophosphatidic acid or LPA). The next three steps are localized to the endoplasmic reticulum membrane. The enzyme 1-acyl-sn-glycerol-3-phosphate acyltransferase converts LPA into phosphatidic acid (1,2-diacyl-sn-glycerol 3-phosphate) by esterifying an acyl-group to the sn-2 position of the glycerol backbone. Next, magnesium-dependent phosphatidate phosphatase catalyzes the conversion of phosphatidic acid into diacylglycerol. Last, the enzyme diacylglycerol O-acyltransferase synthesizes triacylglycerol from diacylglycerol and a fatty acyl-CoA.

Pathway: De Novo Triacylglycerol Biosynthesis TG(22:2(13Z,16Z)/20:4(5Z,8Z,11Z,14Z)/20:5(5Z,8Z,11Z,14Z,17Z)) (PW139889)